One subsystem of KBase model GCF_001865855.1, a genome-scale metabolic model of Nocardia seriolae: 14 reactions and 14 genes.
The model file names no subsystems; reactions are grouped by the subsystem or pathway that their identifiers have in BiGG, VMH, KEGG or MetaCyc, so a group may be only a fragment of its pathway.

reaction | equation | compartment | EC | gene rule | PMID
Nicotinamide ribonucleotide phosphohydrolase | H2O + Nicotinamide ribonucleotide → Phosphate + N-Ribosylnicotinamide | cytosol | 3.1.3.5 | NS506_RS33935 | -
N-Ribosylnicotinamide:orthophosphate ribosyltransferase | Phosphate + N-Ribosylnicotinamide ⇌ H+ + Nicotinamide + Ribose 1-phosphate | cytosol | 2.4.2.1 | NS506_RS35680 | -
Nicotinamide amidohydrolase | H2O + Nicotinamide → NH3 + Niacin | cytosol | 3.5.1.19, 3.5.1.4 | NS506_RS34815 | -
Nicotinate D-ribonucleoside:orthophosphate ribosyltransferase | Phosphate + Nicotinate D-ribonucleoside ⇌ H+ + Niacin + Ribose 1-phosphate | cytosol | 2.4.2.1 | NS506_RS35680 | -
Nicotinate D-ribonucleotide:diphosphate phosphoribosyltransferase | PPi + Nicotinate ribonucleotide ⇌ PRPP + Niacin | cytosol | 2.4.2.11 | NS506_RS34810 | -
Nicotinate-nucleotide:pyrophosphate phosphoribosyltransferase (carboxylating) | H+ + PRPP + Quinolinate → CO2 + PPi + Nicotinate ribonucleotide | cytosol | 2.4.2.19 | NS506_RS16775 | -
Nicotinate D-ribonucleotide phosphohydrolase | H2O + Nicotinate ribonucleotide → Phosphate + Nicotinate D-ribonucleoside | cytosol | 3.1.3.5 | NS506_RS33935 | -
ATP:nicotinamide-nucleotide adenylyltransferase | ATP + Nicotinate ribonucleotide ⇌ PPi + Deamido-NAD | cytosol | 2.7.7.1, 2.7.7.18 | NS506_RS32885 | -
Deamido-NAD+:L-glutamine amido-ligase (AMP-forming) | H2O + ATP + L-Glutamine + Deamido-NAD → NAD + PPi + AMP + L-Glutamate + 2 H+ | cytosol | 6.3.5.1 | NS506_RS20040 and NS506_RS33045 | -
deamido-NAD+:ammonia ligase (AMP-forming) | ATP + NH3 + Deamido-NAD → NAD + PPi + AMP + 2 H+ | cytosol | 6.3.1.5, 6.3.5.1 | NS506_RS32685 and NS506_RS33045 and NS506_RS20040 | -
NADPH:NAD+ oxidoreductase (B-specific) | NAD + NADPH ⇌ NADH + NADP | cytosol | 1.6.1.1, 1.6.1.2, 1.6.1.3 | (NS506_RS35355 and NS506_RS35360) or NS506_RS35365 | -
ATP:NAD+ 2'-phosphotransferase | ATP + NAD ⇌ NADP + ADP + H+ | cytosol | 2.7.1.23 | NS506_RS27585 | -
L-aspartate:NAD+ oxidoreductase (deaminating) | NAD + L-Aspartate → NADH + 2 H+ + Iminoaspartate | cytosol | 1.4.1.21 | - | -
glycerone phosphate:iminosuccinate alkyltransferase (cyclizing) | Glycerone-phosphate + Iminoaspartate → 2 H2O + Phosphate + Quinolinate | cytosol | 2.5.1.72 | NS506_RS16765 | -

Genes: NS506_RS16765, NS506_RS33935, NS506_RS20040, NS506_RS33045, NS506_RS16775, NS506_RS34815, NS506_RS32885, NS506_RS35680, NS506_RS35355, NS506_RS35360, NS506_RS35365, NS506_RS34810, NS506_RS27585, NS506_RS32685

Subsystem: Nicotinate and nicotinamide metabolism